Exchange and demand reactions in Shewanella halifaxensis
Subsystem of Shewanella_halifaxensis_HAW-EB4_SEED_model (yw595/SEED), a genome-scale metabolic model of Shewanella halifaxensis. It holds 93 reactions.

Boundary reactions, extracellular, both ways: (CH3)3N; Urea; Uridine; Deoxyinosine; Na+_Na; met-L-ala-L; L-Isoleucine; L-Tyrosine; HYXN; Thymidine; Deoxycytidine; Choline; Carnitine; Ca2+; Vitamin B12r; H2O; ala-L-glu-L; D-Glucose; Deoxyuridine; gly-asp-L; (CH3)3NO; Gly-Cys; Myristic acid; gly-pro-L; L-Lactate; PAN; Sulfate; Cytidine; Thyminose; L-Glutamate; Gly-Phe; D-Ribose; Uracil; Vitamin B12; L-Valine; Phosphate; Gly-Tyr; 4-Hydroxy-benzylalcohol; Nitrite; NH3; L-Tryptophan; XAN; L-Lysine; 5-Methylthio-D-ribose; Cytosine; Fe2+; Mn2+; Gly-Met; Mg_Mg; PPi; ala-L-Thr-L; L-Serine; ocdca; H+; Zn2+; Gly-Leu; Co2+; GABA; Gly-Gln; Deoxyadenosine; L-Leucine; L-Proline; Ala-Leu; gamma-butyrobetaine; O2; Palmitate; Cu2+; Glycine; Cd2+; Molybdate; CO2; Cbl; Hg2+; L-alanylglycine; K+; Ala-His; Spermidine; BET; Cl-; ala-L-asp-L; Adenosine; gly-glu-L; Deoxyguanosine; Formate; gly-asn-L; fe3; Nitrate; Putrescine; Inosine; Pb; Cys-Gly; Ala-Gln.

Boundary reactions, cytosol, both ways: Biomass.